Pathway: Xylene degradation - Aureimonas sp. AU20
KEGG pathway aua00622
Organism: Aureimonas sp. AU20 (Prokaryotes > Bacteria > Alphaproteobacteria > Aureimonas)
Projected from a reference pathway through KEGG orthologs, so not all of it need apply to this organism.
Class: Metabolism > Xenobiotics biodegradation and metabolism

## Reactions
  4-Methylcatechol => 2-Hydroxy-5-methyl-cis,cis-muconic semialdehyde. 4-Methylcatechol + Oxygen <=> 2-Hydroxy-5-methyl-cis,cis-muconic semialdehyde (R05295, EC 1.13.11.2). Catalysed by catechol 2,3-dioxygenase: M673_06760.
  2,3-Dihydroxytoluene => 2-Hydroxy-6-keto-2,4-heptadienoate. 2,3-Dihydroxytoluene + Oxygen <=> 2-Hydroxy-6-keto-2,4-heptadienoate (R04089, EC 1.13.11.2). Catalysed by catechol 2,3-dioxygenase: M673_06760.
